AGORA 1.03 Lactobacillus reuteri F275, JCM 1112: Butanoate metabolism
Organism: Lactobacillus reuteri F275, JCM 1112
6 reactions and 4 genes.

1. acetolactate decarboxylase (ACLDC), EC 4.1.1.5
   (S)-2-Acetolactate + H+ => (R)-Acetoin + CO2  (cytosol)
   Genes: 557433.3.peg.136

2. acetoin dehydrogenase (ACTD), EC 1.1.1.303
   (R)-Acetoin + NAD+ => Diacetyl + H+ + NADH  (cytosol)
   Genes: 557433.3.peg.1502

3. R R butanediol dehydrogenase (BTDD_RR), EC 1.1.1.4
   R R 2 3 Butanediol + NAD+ <=> (R)-Acetoin + H+ + NADH  (cytosol)
   Genes: 557433.3.peg.1502

4. acetoacetyl-CoA reductase reversible (PHPB2i)
   Acetoacetyl-CoA + H+ + NADPH => (S)-3-hydroxybutanoyl-CoA(4-) + NADP+  (cytosol)
   Genes: 557433.3.peg.105

5. succinate-semialdehyde dehydrogenase (NAD), reversible (SSALxr)
   H2O + NAD+ + Succinic semialdehyde <=> 2 H+ + NADH + Succinate  (cytosol)
   Genes: 557433.3.peg.35

6. succinate-semialdehyde dehydrogenase (NADP), reversible (SSALyr)
   H2O + NADP+ + Succinic semialdehyde <=> 2 H+ + NADPH + Succinate  (cytosol)
   Genes: 557433.3.peg.35